AGORA2 Salmonella enterica subsp enterica serovar Heidelberg str CFSAN00325: Histidine metabolism
Organism: Salmonella enterica subsp enterica serovar Heidelberg str CFSAN00325
17 reactions and 15 genes.

1. ATP phosphoribosyltransferase (ATPPRT), EC 2.4.2.17
   ATP + 5-Phospho-alpha-D-ribose 1-diphosphate → Diphosphate + 1-(5-Phosphoribosyl)-ATP  (cytosol)
   Genes: 1182167.3.1442_1.peg
   MetaNetX MNXR68424

2. phosphoribosyl-ATP pyrophosphatase (PRATPP), EC 3.6.1.31
   Water + 1-(5-Phosphoribosyl)-ATP → proton + Diphosphate + 1-(5-Phosphoribosyl)-AMP  (cytosol)
   Genes: 1182167.3.1435_5_4.peg
   MetaNetX MNXR4426

3. phosphoribosyl-AMP cyclohydrolase (PRAMPC), EC 3.5.4.19
   Water + 1-(5-Phosphoribosyl)-AMP → 1-(5-Phosphoribosyl)-5-[(5-phosphoribosylamino)methylideneamino]imidazole-4-carboxamide  (cytosol)
   Genes: 1182167.3.1435_5_4.peg
   MetaNetX MNXR4424

4. 1-(5-phosphoribosyl)-5-[(5-phosphoribosylamino)methylideneamino)imidazole-4-carboxamide isomerase (PRMICI), EC 5.3.1.16
   1-(5-Phosphoribosyl)-5-[(5-phosphoribosylamino)methylideneamino]imidazole-4-carboxamide ⇌ 5-[(5-phospho-1-deoxyribulos-1-ylamino)methylideneamino]-1-(5-phosphoribosyl)imidazole-4-carboxamide  (cytosol)
   Genes: 1182167.3.1437_6.peg
   MetaNetX MNXR4439

5. Imidazole-glycerol-3-phosphate synthase (IG3PS), EC 2.4.2.-
   L-glutamine + 5-[(5-phospho-1-deoxyribulos-1-ylamino)methylideneamino]-1-(5-phosphoribosyl)imidazole-4-carboxamide → 5-Amino-1-(5-Phospho-D-ribosyl)imidazole-4-carboxamide + D-erythro-1-(Imidazol-4-yl)glycerol 3-phosphate + L-glutamate + proton  (cytosol)
   Genes: 1182167.3.1438_7.peg
   MetaNetX MNXR31741

6. imidazoleglycerol-phosphate dehydratase (IGPDH), EC 4.2.1.19
   D-erythro-1-(Imidazol-4-yl)glycerol 3-phosphate → Water + 3-(Imidazol-4-yl)-2-oxopropyl phosphate  (cytosol)
   Genes: 1182167.3.1439_11_8.peg
   MetaNetX MNXR3090

7. Histidinol-phosphate aminotransferase (EC 2.6.1.9) (HSTPTr)
   2-Oxoglutarate + L-Histidinol phosphate ⇌ L-glutamate + 3-(Imidazol-4-yl)-2-oxopropyl phosphate  (cytosol)
   Genes: 1182167.3.1440_9.peg
   MetaNetX MNXR31722

8. histidinol-phosphatase (HISTP), EC 3.1.3.15
   Water + L-Histidinol phosphate → L-Histidinol + hydrogenphosphate  (cytosol)
   Genes: 1182167.3.1439_11_8.peg
   MetaNetX MNXR2969

9. histidinol dehydrogenase (HISTD), EC 1.1.1.23
   Water + L-Histidinol + 2 Nicotinamide adenine dinucleotide → 3 proton + L-histidine + 2 Nicotinamide adenine dinucleotide - reduced  (cytosol)
   Genes: 1182167.3.1441_15.peg
   MetaNetX MNXR2968

10. Histidase (HISD), EC 4.3.1.3
   L-histidine → Ammonium + Urocanate  (cytosol)
   Genes: CFSAN00325_RS25410
   MetaNetX MNXR83116

11. Urocanase (URCN), EC 4.2.1.49
   Water + Urocanate → 4-Imidazolone-5-propanoate  (cytosol)
   Genes: CFSAN00325_RS25405
   KEGG R02914; MetaNetX MNXR105150

12. Imidazolonepropionase (IZPN), EC 3.5.2.7
   4-Imidazolone-5-propanoate + Water → N-Formimidoyl-L-glutamate + proton  (cytosol)
   Genes: CFSAN00325_RS25390
   Rhea 23663; KEGG R02288; MetaNetX MNXR100896

13. formimidoylglutamase (FGLU), EC 3.5.3.8
   N-Formimidoyl-L-glutamate + Water + proton → Formamide + L-glutamate  (cytosol)
   Genes: CFSAN00325_RS25395
   MetaNetX MNXR33152

14. L-histidinol:NAD+ oxidoreductase (HISTDOX)
   L-Histidinol + Nicotinamide adenine dinucleotide ⇌ proton + L-Histidinal + Nicotinamide adenine dinucleotide - reduced  (cytosol)
   Genes: CFSAN00325_RS30895
   MetaNetX MNXR58251

15. L-histidinal:NAD+ oxidoreductase (HISTLOX)
   Water + L-Histidinal + Nicotinamide adenine dinucleotide → 2 proton + L-histidine + Nicotinamide adenine dinucleotide - reduced  (cytosol)
   Genes: CFSAN00325_RS30895
   MetaNetX MNXR59227

16. Imidazole Acetaldeyde Dehydrogenase (IMACTD), EC 1.2.1.3
   Water + imidazole-4-acetaldehyde + Nicotinamide adenine dinucleotide → 2 proton + imidazol-4-ylacetate + Nicotinamide adenine dinucleotide - reduced  (cytosol)
   Genes: CFSAN00325_RS42780
   Rhea 31062; KEGG R04065; MetaNetX MNXR95745

17. iad[c] amidohydrolase (INHINDH), EC 3.5.1.4
   Water + Indole-3-acetamide → indole-3-acetate + Ammonium  (cytosol)
   Genes: CFSAN00325_RS44210 or CFSAN00325_RS46055
   MetaNetX MNXR81679